L-histidine degradation VI in an organism or community that the file does not name
Subsystem of 376_genome (pavan-kumar-s/community_modelling), a genome-scale metabolic model of an organism or community that the file does not name. It holds 3 reactions and 4 genes.

reaction | equation | compartment | EC | gene rule | PMID
rxn00867_c0: L-histidine ammonia-lyase (urocanate-forming) | L-Histidine → NH3 + Urocanate | cytosol | 4.3.1.3 | NODE_10_100416_101915 or NODE_8_302851_304290 | -
rxn02085_c0: 4,5-Dihydro-4-oxo-5-imidazolepropanoate hydro-lyase | H2O + Urocanate → H+ + 4-Imidazolone-5-propanoate | cytosol | 4.2.1.49 | NODE_8_298021_299586 | -
rxn01642_c0: 4-imidazolone-5-propanoate amidohydrolase | H+ + H2O + 4-Imidazolone-5-propanoate → N-Formimino-L-glutamate | cytosol | 3.5.2.7 | NODE_8_300906_302144 | -